Lipopolysaccharide biosynthesis in Pseudoalteromonas atlantica (strain T6c / ATCC BAA-1087)
Subsystem of Path2Models BMID000000141720, a genome-scale metabolic model of Pseudoalteromonas atlantica (strain T6c / ATCC BAA-1087). It holds 13 reactions and 21 genes.
The model assigns no subsystems; reactions are grouped by the KEGG pathway of their KEGG reaction, so a group may be only a fragment of its pathway. Arrows are two-way because the pipeline did not curate directions.

- (KDO)2-(lauroyl)-lipid IVA + holo-[acyl-carrier protein] ⇌ a dodecanoyl-[acp] + (KDO)2-lipid IVA in the intracellular. R05146 (EC 2.3.1.-), encoded by Patl_2723 or Patl_3603.
- H(+) + CMP + (KDO)2-lipid IVA ⇌ (KDO)-lipid IVA + CMP-3-deoxy-D-manno-octulosonate in the intracellular. CMP-3-deoxy-D-manno-oct-2-ulosonate:(KDO)-lipid IVA 3-deoxy-D-manno-oct-2-ulosonate transferase (EC 2.4.99.13), encoded by Patl_0057.
- H(+) + diphosphate(3-) + CMP-3-deoxy-D-manno-octulosonate ⇌ CTP(3-) + 3-deoxy-D-manno-octulosonate in the intracellular. CTP:3-deoxy-D-manno-octulosonate cytidylyltransferase (EC 2.7.7.38), encoded by Patl_1783 or MetaCyc_GHGT_1816_MONOMER.
- phosphate + 3-deoxy-D-manno-octulosonate ⇌ 8-phosphonato-3-deoxy-D-manno-oct-2-ulosonate(3-) + H2O in the intracellular. 3-Deoxy-D-manno-octulosonate-8-phosphate 8-phosphohydrolase (EC 3.1.3.45), encoded by Patl_0564 or MetaCyc_GHGT_576_MONOMER.
- D-arabinose 5-phosphate + H2O + phosphoenolpyruvate ⇌ 8-phosphonato-3-deoxy-D-manno-oct-2-ulosonate(3-) + phosphate in the intracellular. phosphoenolpyruvate:D-arabinose-5-phosphate C-(1-carboxyvinyl)transferase (phosphate-hydrolysing, 2-carboxy-2-oxoethyl-forming) (EC 2.5.1.55, 4.1.2.16), encoded by Patl_2205 or MetaCyc_GHGT_2240_MONOMER.
- H(+) + (KDO)-lipid IVA + CMP ⇌ lipid IVA(4-) + CMP-3-deoxy-D-manno-octulosonate in the intracellular. CMP-3-deoxy-D-manno-oct-2-ulosonate:lipid IVA 3-deoxy-D-manno-oct-2-ulosonate transferase (EC 2.4.99.12), encoded by Patl_0057.
- H(+) + lipid IVA(4-) + ADP ⇌ lipid A disaccharide + ATP in the intracellular. ATP:2,3,2',3'-tetrakis(3-hydroxytetradecanoyl)-D-glucosaminyl-beta-D-1,6-glucosaminyl-alpha-phosphate 4-O'-phosphotransferase (EC 2.7.1.130), encoded by Patl_1781 or MetaCyc_GHGT_1814_MONOMER.
- H(+) + lipid A disaccharide + UDP ⇌ UDP-2,3-bis(3-hydroxytetradecanoyl)-D-glucosamine(2-) + lipid X(2-) in the intracellular. UDP-2,3-bis(3-hydroxytetradecanoyl)glucosamine:2,3-bis-(3-hydroxytetradecanoyl)-alpha-D-glucosaminyl-1-phosphate 2,3-bis(3-hydroxytetradecanoyl)-glucosaminyltransferase (EC 2.4.1.182), encoded by Patl_1262 or MetaCyc_GHGT_1284_MONOMER.
- 2 H(+) + lipid X(2-) + UMP(2-) ⇌ UDP-2,3-bis(3-hydroxytetradecanoyl)-D-glucosamine(2-) + H2O in the intracellular. UDP-2,3-bis[(3R)-3-hydroxymyristoyl]-alpha-D-glucosamine 2,3-bis[(3R)-3-hydroxymyristoyl]-beta-D-glucosaminyl 1-phosphate phosphohydrolase (EC 3.6.1.54), encoded by Patl_1886 or MetaCyc_GHGT_1919_MONOMER.
- UDP-2,3-bis(3-hydroxytetradecanoyl)-D-glucosamine(2-) + holo-[acyl-carrier protein] ⇌ (3R)-3-Hydroxytetradecanoyl-[acyl-carrier protein] + UDP-3-O-[(3R)-3-hydroxytetradecanoyl]-D-glucosamine(1-) in the intracellular. (3R)-3-hydroxymyristoyl-[acyl-carrier protein]:UDP-3-O-[(3R)-3-hydroxymyristoyl]-alpha-D-glucosamine N-acetyltransferase (EC 2.3.1.191), encoded by Patl_1259.
- UDP-3-O-[(3R)-3-hydroxytetradecanoyl]-N-acetyl-alpha-D-glucosamine + holo-[acyl-carrier protein] ⇌ (3R)-3-Hydroxytetradecanoyl-[acyl-carrier protein] + UDP-N-acetyl-alpha-D-glucosamine(2-) in the intracellular. (R)-3-Hydroxytetradecanoly-[acyl-carrier-protein]:UDP-N-acetyl-glucosamine 3-O-(3-hydroxytetradecanoyl)transferase (EC 2.3.1.129), encoded by Patl_1261.
- H2O + UDP-3-O-[(3R)-3-hydroxytetradecanoyl]-N-acetyl-alpha-D-glucosamine ⇌ UDP-3-O-[(3R)-3-hydroxytetradecanoyl]-D-glucosamine(1-) + acetate in the intracellular. UDP-3-O-[(3R)-3-hydroxymyristoyl]-N-acetylglucosamine amidohydrolase (EC 3.5.1.108), encoded by Patl_3513 or MetaCyc_GHGT_3584_MONOMER.
- H(+) + 4-phospho-(KDO)-lipid IVA + ADP ⇌ (KDO)-lipid IVA + ATP in the intracellular. ATP:(KDO)-lipid IVA 3-deoxy-alpha-D-manno-oct-2-ulopyranose 4-phosphotransferase (EC 2.7.1.166), encoded by Patl_0055 or MetaCyc_GHGT_60_MONOMER.